Lactobacillus sakei strain RI-493 (Tjmoutinho/Lactobacillus): Retinol metabolism
Organism: Latilactobacillus sakei
4 reactions and 5 genes.
The model file names no subsystems; reactions are grouped by the subsystem or pathway that their identifiers have in BiGG, VMH, KEGG or MetaCyc, so a group may be only a fragment of its pathway.

1. Palmitoyl-CoA:retinol O-acyltransferase (rxn01701_c), EC 2.3.1.76
   Palmitoyl-CoA + Retinol <=> CoA + Retinol palmitate  (cytosol)
   Genes: 1599__SBML_DOTASBML_DOT__peg_._723

2. Acyl-CoA:retinol O-acyltransferase (rxn06160_c), EC 2.3.1.76
   Retinol + Acyl-CoA <=> CoA + H+ + Retinyl ester  (cytosol)
   Genes: 1599__SBML_DOTASBML_DOT__peg_._723

3. Retinol:NAD+ oxidoreductase (rxn01530_c), EC 1.1.1.1, 1.1.1.105
   NAD + Retinol <=> NADH + H+ + Retinal  (cytosol)
   Genes: 1599__SBML_DOTASBML_DOT__peg_._1192 or 1599__SBML_DOTASBML_DOT__peg_._201 or 1599__SBML_DOTASBML_DOT__peg_._327 or 1599__SBML_DOTASBML_DOT__peg_._878

4. Palmitoyl-CoA:retinol O-acyltransferase (rxn11892_c), EC 2.3.1.76
   Palmitoyl-CoA + 11-cis-Retinol <=> CoA + 11-cis-Retinyl palmitate  (cytosol)
   Genes: 1599__SBML_DOTASBML_DOT__peg_._723

Genes: 1599__SBML_DOTASBML_DOT__peg_._723, 1599__SBML_DOTASBML_DOT__peg_._1192, 1599__SBML_DOTASBML_DOT__peg_._201, 1599__SBML_DOTASBML_DOT__peg_._327, 1599__SBML_DOTASBML_DOT__peg_._878